Reactions with no subsystem in Staphylococcus aureus subsp. aureus COL (part 2 of 3)
Subsystem of Staphylococcus aureus subsp. aureus COL (ModelSEED/ProjectNotebooks), a genome-scale metabolic model of Staphylococcus aureus subsp. aureus COL. It holds 374 reactions and 231 genes.

123. stearyl-ACP:[acyl-carrier-protein] transferase (rxn05459), EC 2.3.1.3
   CoA + Octodecanoyl-ACP <-> strcoa + ACP  (cytosol)
   Genes: peg_1669

124. stearoyl-1-acylglycerol-3-phosphate O-acyltransferase (rxn10213), EC 2.3.1.51
   strcoa + 1-octadecanoyl-sn-glycerol 3-phosphate -> CoA + 1,2-dioctadecanoyl-sn-glycerol 3-phosphate  (cytosol)
   Genes: peg_443

125. diacylglycerol kinase (n-C18:0) (rxn08299), EC 2.7.1.107
   1,2-Diacyl-sn-glycerol dioctadecanoyl + ATP <-> ADP + 1,2-dioctadecanoyl-sn-glycerol 3-phosphate  (cytosol)
   Genes: peg_1327

126. CDP-diacylglycerol synthetase (n-C18:0) (rxn08311), EC 2.7.7.41
   CTP + 1,2-dioctadecanoyl-sn-glycerol 3-phosphate <-> PPi + CDP-1,2-dioctadecanoylglycerol  (cytosol)
   Genes: peg_1250

127. 2-methylpropionyl-CoA:[acyl-carrier-protein] transferase (rxn05408), EC 2.3.1.0
   Isobutyryl-CoA + ACP <-> CoA + isobutyryl-ACP  (cytosol)
   Genes: peg_1669

128. 2-methylpropionyl-ACP:malonyl-[acyl-carrier-protein] C-acyltransferase (decarboxylating) (rxn05409), EC 2.3.1.0
   H+ + Malonyl-acyl-carrierprotein- + isobutyryl-ACP -> 4-methyl-3-oxo-pentanoyl-ACP + CO2 + ACP  (cytosol)
   Genes: peg_1139 and peg_1138

129. 4-methyl-3-oxo-pentanoyl-ACP:NADP+ oxidoreductase (rxn05410), EC 1.1.1.0
   NADPH + 4-methyl-3-oxo-pentanoyl-ACP + H+ <-> NADP + 4-methyl-3-hydroxy-pentanoyl-ACP  (cytosol)
   Genes: peg_1670

130. 4-methyl-3-hydroxy-pentanoyl-ACP hydro-lyase (rxn05411), EC 4.2.1.0
   4-methyl-3-hydroxy-pentanoyl-ACP <-> 4-methyl-trans-pent-2-enoyl-ACP + H2O  (cytosol)
   Genes: peg_2069

131. 4-methyl-trans-pent-2-enoyl-ACP:NAD+ oxidoreductase (A-specific) (rxn05445), EC 1.3.1.0
   H+ + 4-methyl-trans-pent-2-enoyl-ACP + NADH -> NAD + 4-methyl-pentanoyl-ACP  (cytosol)
   Genes: peg_1186

132. 4-methyl-pentanoyl-ACP:malonyl-[acyl-carrier-protein] C-acyltransferase (decarboxylating) (rxn05413), EC 2.3.1.0
   4-methyl-pentanoyl-ACP + H+ + Malonyl-acyl-carrierprotein- -> CO2 + ACP + 6-methyl-3-oxo-heptanoyl-ACP  (cytosol)
   Genes: peg_1139 and peg_1138

133. 6-methyl-3-oxo-heptanoyl-ACP:NADP+ oxidoreductase (rxn05414), EC 1.1.1.0
   NADPH + H+ + 6-methyl-3-oxo-heptanoyl-ACP <-> 6-methyl-3-hydroxy-heptanoyl-ACP + NADP  (cytosol)
   Genes: peg_1670

134. 6-methyl-3-hydroxy-heptanoyl-ACP hydro-lyase (rxn05415), EC 4.2.1.0
   6-methyl-3-hydroxy-heptanoyl-ACP <-> 6-methyl-trans-hept-2-enoyl-ACP + H2O  (cytosol)
   Genes: peg_2069

135. 6-methyl-trans-hept-2-enoyl-ACP:NAD+ oxidoreductase (A-specific) (rxn05446), EC 1.3.1.0
   H+ + 6-methyl-trans-hept-2-enoyl-ACP + NADH -> NAD + 6-methyl-heptanoyl-ACP  (cytosol)
   Genes: peg_1186

136. 6-methyl-heptanoyl-ACP:malonyl-[acyl-carrier-protein] C-acyltransferase (decarboxylating) (rxn05417), EC 2.3.1.0
   H+ + Malonyl-acyl-carrierprotein- + 6-methyl-heptanoyl-ACP -> 8-methyl-3-oxo-nonanoyl-ACP + CO2 + ACP  (cytosol)
   Genes: peg_1139 and peg_1138

137. 8-methyl-3-oxo-nonanoyl-ACP:NADP+ oxidoreductase (rxn05418), EC 1.1.1.0
   NADPH + 8-methyl-3-oxo-nonanoyl-ACP + H+ <-> NADP + 8-methyl-3-hydroxy-nonanoyl-ACP  (cytosol)
   Genes: peg_1670

138. 8-methyl-3-hydroxy-nonanoyl-ACP hydro-lyase (rxn05419), EC 4.2.1.0
   8-methyl-3-hydroxy-nonanoyl-ACP <-> H2O + 8-methyl-trans-non-2-enoyl-ACP  (cytosol)
   Genes: peg_2069

139. 8-methyl-trans-non-2-enoyl-ACP:NAD+ oxidoreductase (A-specific) (rxn05447), EC 1.3.1.0
   H+ + NADH + 8-methyl-trans-non-2-enoyl-ACP -> NAD + 8-methyl-nonanoyl-ACP  (cytosol)
   Genes: peg_1186

140. 8-methyl-nonanoyl-ACP:malonyl-[acyl-carrier-protein] C-acyltransferase (decarboxylating) (rxn05421), EC 2.3.1.0
   H+ + Malonyl-acyl-carrierprotein- + 8-methyl-nonanoyl-ACP -> 10-methyl-3-oxo-undecanoyl-ACP + CO2 + ACP  (cytosol)
   Genes: peg_1139 and peg_1138

141. 10-methyl-3-oxo-undecanoyl-ACP:NADP+ oxidoreductase (rxn05422), EC 1.1.1.0
   NADPH + 10-methyl-3-oxo-undecanoyl-ACP + H+ <-> NADP + 10-methyl-3-hydroxy-undecanoyl-ACP  (cytosol)
   Genes: peg_1670

142. 10-methyl-3-hydroxy-undecanoyl-ACP hydro-lyase (rxn05423), EC 4.2.1.0
   10-methyl-3-hydroxy-undecanoyl-ACP <-> H2O + 10-methyl-trans-undec-2-enoyl-ACP  (cytosol)
   Genes: peg_2069

143. 10-methyl-trans-undec-2-enoyl-ACP:NAD+ oxidoreductase (A-specific) (rxn05448), EC 1.3.1.0
   H+ + NADH + 10-methyl-trans-undec-2-enoyl-ACP -> NAD + 10-methyl-undecanoyl-ACP  (cytosol)
   Genes: peg_1186

144. 10-methyl-undecanoyl-ACP:malonyl-[acyl-carrier-protein] C-acyltransferase (decarboxylating) (rxn05425), EC 2.3.1.0
   H+ + Malonyl-acyl-carrierprotein- + 10-methyl-undecanoyl-ACP -> 12-methyl-3-oxo-tridecanoyl-ACP + CO2 + ACP  (cytosol)
   Genes: peg_1139 and peg_1138

145. 12-methyl-3-oxo-tridecanoyl-ACP:NADP+ oxidoreductase (rxn05426), EC 1.1.1.0
   12-methyl-3-oxo-tridecanoyl-ACP + NADPH + H+ <-> NADP + 12-methyl-3-hydroxy-tridecanoyl-ACP  (cytosol)
   Genes: peg_1670

146. 12-methyl-3-hydroxy-tridecanoyl-ACP hydro-lyase (rxn05427), EC 4.2.1.0
   12-methyl-3-hydroxy-tridecanoyl-ACP <-> 12-methyl-trans-tridec-2-enoyl-ACP + H2O  (cytosol)
   Genes: peg_2069

147. 12-methyl-trans-tridec-2-enoyl-ACP:NAD+ oxidoreductase (A-specific) (rxn05449), EC 1.3.1.0
   H+ + 12-methyl-trans-tridec-2-enoyl-ACP + NADH -> NAD + 12-methyl-tridecanoyl-ACP  (cytosol)
   Genes: peg_1186

148. 12-methyl-tridecanoyl-ACP:malonyl-[acyl-carrier-protein] C-acyltransferase (decarboxylating) (rxn05429), EC 2.3.1.0
   H+ + Malonyl-acyl-carrierprotein- + 12-methyl-tridecanoyl-ACP -> CO2 + 14-methyl-3-oxo-pentadecanoyl-ACP + ACP  (cytosol)
   Genes: peg_1139 and peg_1138

149. 14-methyl-3-oxo-pentadecanoyl-ACP:NADP+ oxidoreductase (rxn05430), EC 1.1.1.0
   NADPH + H+ + 14-methyl-3-oxo-pentadecanoyl-ACP <-> 14-methyl-3-hydroxy-pentadecanoyl-ACP + NADP  (cytosol)
   Genes: peg_1670

150. 14-methyl-3-hydroxy-pentadecanoyl-ACP hydro-lyase (rxn05431), EC 4.2.1.0
   14-methyl-3-hydroxy-pentadecanoyl-ACP <-> H2O + 14-methyl-trans-pentadec-2-enoyl-ACP  (cytosol)
   Genes: peg_2069

151. 14-methyl-trans-pentadec-2-enoyl-ACP:NAD+ oxidoreductase (A-specific) (rxn05450), EC 1.3.1.0
   H+ + NADH + 14-methyl-trans-pentadec-2-enoyl-ACP -> NAD + 14-methyl-pentadecanoyl-ACP  (cytosol)
   Genes: peg_1186

152. 5-methyl-3-oxo-hexanoyl-ACP:NADP+ oxidoreductase (rxn05385), EC 1.1.1.0
   NADPH + 5-methyl-3-oxo-hexanoyl-ACP + H+ <-> NADP + 5-methyl-3-hydroxy-hexanoyl-ACP  (cytosol)
   Genes: peg_1670

153. 5-methyl-3-hydroxy-hexanoyl-ACP hydro-lyase (rxn05386), EC 4.2.1.0
   5-methyl-3-hydroxy-hexanoyl-ACP <-> H2O + 5-methyl-trans-hex-2-enoyl-ACP  (cytosol)
   Genes: peg_2069

154. 5-methyl-trans-hex-2-enoyl-ACP:NAD+ oxidoreductase (A-specific) (rxn05439), EC 1.3.1.0
   H+ + NADH + 5-methyl-trans-hex-2-enoyl-ACP -> 5-methyl-hexanoyl-ACP + NAD  (cytosol)
   Genes: peg_1186

155. 5-methyl-hexanoyl-ACP:malonyl-[acyl-carrier-protein] C-acyltransferase (decarboxylating) (rxn05388), EC 2.3.1.0
   5-methyl-hexanoyl-ACP + H+ + Malonyl-acyl-carrierprotein- -> CO2 + 7-methyl-3-oxo-octanoyl-ACP + ACP  (cytosol)
   Genes: peg_1139 and peg_1138

156. 7-methyl-3-oxo-octanoyl-ACP:NADP+ oxidoreductase (rxn05389), EC 1.1.1.0
   NADPH + H+ + 7-methyl-3-oxo-octanoyl-ACP <-> NADP + 7-methyl-3-hydroxy-octanoyl-ACP  (cytosol)
   Genes: peg_1670

157. 7-methyl-3-hydroxy-octanoyl-ACP hydro-lyase (rxn05390), EC 4.2.1.0
   7-methyl-3-hydroxy-octanoyl-ACP <-> 7-methyl-trans-oct-2-enoyl-ACP + H2O  (cytosol)
   Genes: peg_2069

158. 7-methyl-trans-oct-2-enoyl-ACP:NAD+ oxidoreductase (A-specific) (rxn05440), EC 1.3.1.0
   7-methyl-trans-oct-2-enoyl-ACP + H+ + NADH -> NAD + 7-methyl-octanoyl-ACP  (cytosol)
   Genes: peg_1186

159. 7-methyl-octanoyl-ACP:malonyl-[acyl-carrier-protein] C-acyltransferase (decarboxylating) (rxn05392), EC 2.3.1.0
   H+ + Malonyl-acyl-carrierprotein- + 7-methyl-octanoyl-ACP -> 9-methyl-3-oxo-decanoyl-ACP + CO2 + ACP  (cytosol)
   Genes: peg_1139 and peg_1138

160. 9-methyl-3-oxo-decanoyl-ACP:NADP+ oxidoreductase (rxn05393), EC 1.1.1.0
   NADPH + 9-methyl-3-oxo-decanoyl-ACP + H+ <-> 9-methyl-3-hydroxy-decanoyl-ACP + NADP  (cytosol)
   Genes: peg_1670

161. 9-methyl-3-hydroxy-decanoyl-ACP hydro-lyase (rxn05394), EC 4.2.1.0
   9-methyl-3-hydroxy-decanoyl-ACP <-> 9-methyl-trans-dec-2-enoyl-ACP + H2O  (cytosol)
   Genes: peg_2069

162. 9-methyl-trans-dec-2-enoyl-ACP:NAD+ oxidoreductase (A-specific) (rxn05441), EC 1.3.1.0
   H+ + 9-methyl-trans-dec-2-enoyl-ACP + NADH -> NAD + 9-methyl-decanoyl-ACP  (cytosol)
   Genes: peg_1186

163. 9-methyl-decanoyl-ACP:malonyl-[acyl-carrier-protein] C-acyltransferase (decarboxylating) (rxn05396), EC 2.3.1.0
   H+ + Malonyl-acyl-carrierprotein- + 9-methyl-decanoyl-ACP -> 11-methyl-3-oxo-dodecanoyl-ACP + CO2 + ACP  (cytosol)
   Genes: peg_1139 and peg_1138

164. 11-methyl-3-oxo-dodecanoyl-ACP:NADP+ oxidoreductase (rxn05397), EC 1.1.1.0
   NADPH + 11-methyl-3-oxo-dodecanoyl-ACP + H+ <-> NADP + 11-methyl-3-hydroxy-dodecanoyl-ACP  (cytosol)
   Genes: peg_1670

165. 11-methyl-3-hydroxy-dodecanoyl-ACP hydro-lyase (rxn05398), EC 4.2.1.0
   11-methyl-3-hydroxy-dodecanoyl-ACP <-> 11-methyl-trans-dodec-2-enoyl-ACP + H2O  (cytosol)
   Genes: peg_2069

166. 11-methyl-trans-dodec-2-enoyl-ACP:NAD+ oxidoreductase (A-specific) (rxn05442), EC 1.3.1.0
   11-methyl-trans-dodec-2-enoyl-ACP + H+ + NADH -> 11-methyl-dodecanoyl-ACP + NAD  (cytosol)
   Genes: peg_1186

167. 11-methyl-dodecanoyl-ACP:malonyl-[acyl-carrier-protein] C-acyltransferase (decarboxylating) (rxn05400), EC 2.3.1.0
   11-methyl-dodecanoyl-ACP + H+ + Malonyl-acyl-carrierprotein- -> 13-methyl-3-oxo-tetra-decanoyl-ACP + CO2 + ACP  (cytosol)
   Genes: peg_1139 and peg_1138

168. 13-methyl-3-oxo-tetra-decanoyl-ACP:NADP+ oxidoreductase (rxn05401), EC 1.1.1.0
   NADPH + 13-methyl-3-oxo-tetra-decanoyl-ACP + H+ <-> 13-methyl-3-hydroxy-tetra-decanoyl-ACP + NADP  (cytosol)
   Genes: peg_1670

169. 13-methyl-3-hydroxy-tetra-decanoyl-ACP hydro-lyase (rxn05402), EC 4.2.1.0
   13-methyl-3-hydroxy-tetra-decanoyl-ACP <-> H2O + 13-methyl-trans-tetra-dec-2-enoyl-ACP  (cytosol)
   Genes: peg_2069

170. 13-methyl-trans-tetra-dec-2-enoyl-ACP:NAD+ oxidoreductase (A-specific) (rxn05443), EC 1.3.1.0
   H+ + NADH + 13-methyl-trans-tetra-dec-2-enoyl-ACP -> 13-methyl-tetra-decanoyl-ACP + NAD  (cytosol)
   Genes: peg_1186

171. 13-methyl-tetra-decanoyl-ACP:malonyl-[acyl-carrier-protein] C-acyltransferase (decarboxylating) (rxn05404), EC 2.3.1.0
   13-methyl-tetra-decanoyl-ACP + H+ + Malonyl-acyl-carrierprotein- -> CO2 + 15-methyl-3-oxo-hexa-decanoyl-ACP + ACP  (cytosol)
   Genes: peg_1139 and peg_1138

172. 15-methyl-3-oxo-hexa-decanoyl-ACP:NADP+ oxidoreductase (rxn05405), EC 1.1.1.0
   NADPH + H+ + 15-methyl-3-oxo-hexa-decanoyl-ACP <-> 15-methyl-3-hydroxy-hexa-decanoyl-ACP + NADP  (cytosol)
   Genes: peg_1670

173. 15-methyl-3-hydroxy-hexa-decanoyl-ACP hydro-lyase (rxn05406), EC 4.2.1.0
   15-methyl-3-hydroxy-hexa-decanoyl-ACP <-> 15-methyl-trans-hexa-dec-2-enoyl-ACP + H2O  (cytosol)
   Genes: peg_2069

174. 15-methyl-trans-hexa-dec-2-enoyl-ACP:NAD+ oxidoreductase (A-specific) (rxn05444), EC 1.3.1.0
   15-methyl-trans-hexa-dec-2-enoyl-ACP + H+ + NADH -> NAD + 15-methyl-hexa-decanoyl-ACP  (cytosol)
   Genes: peg_1186

175. 4-methyl-3-oxo-hexanoyl-ACP:NADP+ oxidoreductase (rxn05360), EC 1.1.1.0
   NADPH + H+ + 4-methyl-3-oxo-hexanoyl-ACP <-> 4-methyl-3-hydroxy-hexanoyl-ACP + NADP  (cytosol)
   Genes: peg_1670

176. 4-methyl-3-hydroxy-hexanoyl-ACP hydro-lyase (rxn05361), EC 4.2.1.0
   4-methyl-3-hydroxy-hexanoyl-ACP <-> 4-methyl-trans-hex-2-enoyl-ACP + H2O  (cytosol)
   Genes: peg_2069

177. 4-methyl-trans-hex-2-enoyl-ACP:NAD+ oxidoreductase (A-specific) (rxn05433), EC 1.3.1.0
   H+ + 4-methyl-trans-hex-2-enoyl-ACP + NADH -> NAD + 4-methyl-hexanoyl-ACP  (cytosol)
   Genes: peg_1186

178. 4-methyl-hexanoyl-ACP:malonyl-[acyl-carrier-protein] C-acyltransferase (decarboxylating) (rxn05363), EC 2.3.1.0
   4-methyl-hexanoyl-ACP + H+ + Malonyl-acyl-carrierprotein- -> CO2 + 6-methyl-3-oxo-octanoyl-ACP + ACP  (cytosol)
   Genes: peg_1139 and peg_1138

179. 6-methyl-3-oxo-octanoyl-ACP:NADP+ oxidoreductase (rxn05364), EC 1.1.1.0
   NADPH + H+ + 6-methyl-3-oxo-octanoyl-ACP <-> 6-methyl-3-hydroxy-octanoyl-ACP + NADP  (cytosol)
   Genes: peg_1670

180. 6-methyl-3-hydroxy-octanoyl-ACP hydro-lyase (rxn05365), EC 4.2.1.0
   6-methyl-3-hydroxy-octanoyl-ACP <-> H2O + 6-methyl-trans-oct-2-enoyl-ACP  (cytosol)
   Genes: peg_2069

181. 6-methyl-trans-oct-2-enoyl-ACP:NAD+ oxidoreductase (A-specific) (rxn05434), EC 1.3.1.0
   H+ + NADH + 6-methyl-trans-oct-2-enoyl-ACP -> NAD + 6-methyl-octanoyl-ACP  (cytosol)
   Genes: peg_1186

182. 6-methyl-octanoyl-ACP:malonyl-[acyl-carrier-protein] C-acyltransferase (decarboxylating) (rxn05367), EC 2.3.1.0
   H+ + 6-methyl-octanoyl-ACP + Malonyl-acyl-carrierprotein- -> CO2 + 8-methyl-3-oxo-decanoyl-ACP + ACP  (cytosol)
   Genes: peg_1139 and peg_1138

183. 8-methyl-3-oxo-decanoyl-ACP:NADP+ oxidoreductase (rxn05368), EC 1.1.1.0
   NADPH + H+ + 8-methyl-3-oxo-decanoyl-ACP <-> NADP + 8-methyl-3-hydroxy-decanoyl-ACP  (cytosol)
   Genes: peg_1670

184. 8-methyl-3-hydroxy-decanoyl-ACP hydro-lyase (rxn05369), EC 4.2.1.0
   8-methyl-3-hydroxy-decanoyl-ACP <-> 8-methyl-trans-dec-2-enoyl-ACP + H2O  (cytosol)
   Genes: peg_2069

185. 8-methyl-trans-dec-2-enoyl-ACP:NAD+ oxidoreductase (A-specific) (rxn05435), EC 1.3.1.0
   8-methyl-trans-dec-2-enoyl-ACP + H+ + NADH -> 8-methyl-decanoyl-ACP + NAD  (cytosol)
   Genes: peg_1186

186. 8-methyl-decanoyl-ACP:malonyl-[acyl-carrier-protein] C-acyltransferase (decarboxylating) (rxn05371), EC 2.3.1.0
   8-methyl-decanoyl-ACP + H+ + Malonyl-acyl-carrierprotein- -> CO2 + 10-methyl-3-oxo-dodecanoyl-ACP + ACP  (cytosol)
   Genes: peg_1139 and peg_1138

187. 10-methyl-3-oxo-dodecanoyl-ACP:NADP+ oxidoreductase (rxn05372), EC 1.1.1.0
   NADPH + H+ + 10-methyl-3-oxo-dodecanoyl-ACP <-> NADP + 10-methyl-3-hydroxy-dodecanoyl-ACP  (cytosol)
   Genes: peg_1670

188. 10-methyl-3-hydroxy-dodecanoyl-ACP hydro-lyase (rxn05373), EC 4.2.1.0
   10-methyl-3-hydroxy-dodecanoyl-ACP <-> 10-methyl-trans-dodec-2-enoyl-ACP + H2O  (cytosol)
   Genes: peg_2069

189. 10-methyl-trans-dodec-2-enoyl-ACP:NAD+ oxidoreductase (A-specific) (rxn05436), EC 1.3.1.0
   H+ + 10-methyl-trans-dodec-2-enoyl-ACP + NADH -> 10-methyl-dodecanoyl-ACP + NAD  (cytosol)
   Genes: peg_1186

190. 10-methyl-dodecanoyl-ACP:malonyl-[acyl-carrier-protein] C-acyltransferase (decarboxylating) (rxn05375), EC 2.3.1.0
   10-methyl-dodecanoyl-ACP + H+ + Malonyl-acyl-carrierprotein- -> CO2 + 12-methyl-3-oxo-tetra-decanoyl-ACP + ACP  (cytosol)
   Genes: peg_1139 and peg_1138

191. 12-methyl-3-oxo-tetra-decanoyl-ACP:NADP+ oxidoreductase (rxn05376), EC 1.1.1.0
   NADPH + H+ + 12-methyl-3-oxo-tetra-decanoyl-ACP <-> NADP + 12-methyl-3-hydroxy-tetra-decanoyl-ACP  (cytosol)
   Genes: peg_1670

192. 12-methyl-3-hydroxy-tetra-decanoyl-ACP hydro-lyase (rxn05377), EC 4.2.1.0
   12-methyl-3-hydroxy-tetra-decanoyl-ACP <-> H2O + 12-methyl-trans-tetra-dec-2-enoyl-ACP  (cytosol)
   Genes: peg_2069

193. 12-methyl-trans-tetra-dec-2-enoyl-ACP:NAD+ oxidoreductase (A-specific) (rxn05437), EC 1.3.1.0
   H+ + NADH + 12-methyl-trans-tetra-dec-2-enoyl-ACP -> NAD + 12-methyl-tetra-decanoyl-ACP  (cytosol)
   Genes: peg_1186

194. 12-methyl-tetra-decanoyl-ACP:malonyl-[acyl-carrier-protein] C-acyltransferase (decarboxylating) (rxn05379), EC 2.3.1.0
   H+ + Malonyl-acyl-carrierprotein- + 12-methyl-tetra-decanoyl-ACP -> CO2 + 14-methyl-3-oxo-hexa-decanoyl-ACP + ACP  (cytosol)
   Genes: peg_1139 and peg_1138

195. 14-methyl-3-oxo-hexa-decanoyl-ACP:NADP+ oxidoreductase (rxn05380), EC 1.1.1.0
   NADPH + H+ + 14-methyl-3-oxo-hexa-decanoyl-ACP <-> NADP + 14-methyl-3-hydroxy-hexa-decanoyl-ACP  (cytosol)
   Genes: peg_1670

196. 14-methyl-3-hydroxy-hexa-decanoyl-ACP hydro-lyase (rxn05381), EC 4.2.1.0
   14-methyl-3-hydroxy-hexa-decanoyl-ACP <-> H2O + 14-methyl-trans-hexa-dec-2-enoyl-ACP  (cytosol)
   Genes: peg_2069

197. 14-methyl-trans-hexa-dec-2-enoyl-ACP:NAD+ oxidoreductase (A-specific) (rxn05438), EC 1.3.1.0
   H+ + NADH + 14-methyl-trans-hexa-dec-2-enoyl-ACP -> NAD + 14-methyl-hexa-decanoyl-ACP  (cytosol)
   Genes: peg_1186

198. 1-octadecanoyl-sn-glycerol 3-phosphate O-acyltransferase (n-C18:0) (rxn08088), EC 2.3.1.51
   1-octadecanoyl-sn-glycerol 3-phosphate + Octadecanoyl-ACP -> ACP + 1,2-dioctadecanoyl-sn-glycerol 3-phosphate  (cytosol)
   Genes: peg_443

199. Lysophospholipase L1 (2-acylglycerophosphotidate, n-C18:0) (periplasm) (rxn08801), EC 3.1.1.5
   1-octadecanoyl-sn-glycerol 3-phosphate + H2O <-> Glycerol-3-phosphate + H+ + ocdca  (cytosol)
   Genes: peg_479 or peg_1290

200. glycerol-3-phosphate acyltransferase (C16:1) (rxn08550), EC 2.3.1.15
   Glycerol-3-phosphate + Hexadecenoyl-ACP -> 1-hexadec-9-enoyl-sn-glycerol 3-phosphate + ACP  (cytosol)
   Genes: peg_1476 and peg_1668

201. 1-hexadec-7-enoyl-sn-glycerol 3-phosphate O-acyltransferase (n-C16:1) (rxn08087), EC 2.3.1.51
   Hexadecenoyl-ACP + 1-hexadec-9-enoyl-sn-glycerol 3-phosphate -> 1,2-dihexadec-9-enoyl-sn-glycerol 3-phosphate + ACP  (cytosol)
   Genes: peg_443

202. diacylglycerol kinase (n-C16:1) (rxn08298), EC 2.7.1.107
   1,2-Diacyl-sn-glycerol dihexadec-9-enoyl + ATP <-> ADP + 1,2-dihexadec-9-enoyl-sn-glycerol 3-phosphate  (cytosol)
   Genes: peg_1327

203. CDP-diacylglycerol synthetase (n-C16:1) (rxn08310), EC 2.7.7.41
   1,2-dihexadec-9-enoyl-sn-glycerol 3-phosphate + CTP <-> PPi + CDP-1,2-dihexadec-9-enoylglycerol  (cytosol)
   Genes: peg_1250

204. Lysophospholipase L1 (2-acylglycerophosphotidate, n-C16:1) (periplasm) (rxn08800), EC 3.1.1.5
   1-hexadec-9-enoyl-sn-glycerol 3-phosphate + H2O <-> Glycerol-3-phosphate + H+ + hexadecenoate  (cytosol)
   Genes: peg_479 or peg_1290

205. glycerol-3-phosphate acyltransferase (C18:1) (rxn08552), EC 2.3.1.15
   Glycerol-3-phosphate + Octadecenoyl-ACP -> 1-octadec-11-enoyl-sn-glycerol 3-phosphate + ACP  (cytosol)
   Genes: peg_1476 and peg_1668

206. 1-octadec-7-enoyl-sn-glycerol 3-phosphate O-acyltransferase (n-C18:1) (rxn08089), EC 2.3.1.51
   Octadecenoyl-ACP + 1-octadec-11-enoyl-sn-glycerol 3-phosphate -> 1,2-dioctadec-11-enoyl-sn-glycerol 3-phosphate + ACP  (cytosol)
   Genes: peg_443

207. CDP-diacylglycerol synthetase (n-C18:1) (rxn08312), EC 2.7.7.41
   1,2-dioctadec-11-enoyl-sn-glycerol 3-phosphate + CTP <-> PPi + CDP-1,2-dioctadec-11-enoylglycerol  (cytosol)
   Genes: peg_1250

208. diacylglycerol kinase (n-C18:1) (rxn08300), EC 2.7.1.107
   1,2-Diacyl-sn-glycerol dioctadec-11-enoyl + ATP <-> 1,2-dioctadec-11-enoyl-sn-glycerol 3-phosphate + ADP  (cytosol)
   Genes: peg_1327

209. Lysophospholipase L1 (2-acylglycerophosphotidate, n-C18:1) (periplasm) (rxn08802), EC 3.1.1.5
   H2O + 1-octadec-11-enoyl-sn-glycerol 3-phosphate <-> Glycerol-3-phosphate + H+ + octadecenoate  (cytosol)
   Genes: peg_479 or peg_1290

210. glycerol-3-phosphate acyltransferase (C12:0) (rxn08546), EC 2.3.1.15
   Glycerol-3-phosphate + Dodecanoyl-ACP -> 1-dodecanoyl-sn-glycerol 3-phosphate + ACP  (cytosol)
   Genes: peg_1476 and peg_1668

211. 1-tetradecanoyl-sn-glycerol 3-phosphate O-acyltransferase (n-C12:0) (rxn08083), EC 2.3.1.51
   Dodecanoyl-ACP + 1-dodecanoyl-sn-glycerol 3-phosphate -> 1,2-didodecanoyl-sn-glycerol 3-phosphate + ACP  (cytosol)
   Genes: peg_443

212. diacylglycerol kinase (n-C12:0) (rxn08294), EC 2.7.1.107
   1,2-Diacyl-sn-glycerol didodecanoyl + ATP <-> ADP + 1,2-didodecanoyl-sn-glycerol 3-phosphate  (cytosol)
   Genes: peg_1327

213. CDP-diacylglycerol synthetase (n-C12:0) (rxn08306), EC 2.7.7.41
   1,2-didodecanoyl-sn-glycerol 3-phosphate + CTP <-> PPi + CDP-1,2-didodecanoylglycerol  (cytosol)
   Genes: peg_1250

214. glycerol-3-phosphate acyltransferase (C14:1) (rxn08548), EC 2.3.1.15
   Glycerol-3-phosphate + Tetradecenoyl-ACP -> 1-tetradec-7-enoyl-sn-glycerol 3-phosphate + ACP  (cytosol)
   Genes: peg_1476 and peg_1668

215. 1-tetradec-7-enoyl-sn-glycerol 3-phosphate O-acyltransferase (n-C14:1) (rxn08085), EC 2.3.1.51
   1-tetradec-7-enoyl-sn-glycerol 3-phosphate + Tetradecenoyl-ACP -> 1,2-ditetradec-7-enoyl-sn-glycerol 3-phosphate + ACP  (cytosol)
   Genes: peg_443

216. diacylglycerol kinase (n-C14:1) (rxn08296), EC 2.7.1.107
   1,2-Diacyl-sn-glycerol ditetradec-7-enoyl + ATP <-> 1,2-ditetradec-7-enoyl-sn-glycerol 3-phosphate + ADP  (cytosol)
   Genes: peg_1327

217. CDP-diacylglycerol synthetase (n-C14:1) (rxn08308), EC 2.7.7.41
   1,2-ditetradec-7-enoyl-sn-glycerol 3-phosphate + CTP <-> PPi + CDP-1,2-ditetradec-7-enoylglycerol  (cytosol)
   Genes: peg_1250

218. glycerol-3-phosphate acyltransferase (C14:0) (rxn08547), EC 2.3.1.15
   Glycerol-3-phosphate + Myristoyl-ACP -> 1-tetradecanoyl-sn-glycerol 3-phosphate + ACP  (cytosol)
   Genes: peg_1476 and peg_1668

219. glycerol-3-phosphate acyltransferase (C16:0) (rxn08549), EC 2.3.1.15
   Glycerol-3-phosphate + Palmitoyl-ACP -> 1-hexadecanoyl-sn-glycerol 3-phosphate + ACP  (cytosol)
   Genes: peg_1476 and peg_1668

220. 1-hexadecanoyl-sn-glycerol 3-phosphate O-acyltransferase (n-C16:0) (rxn08086), EC 2.3.1.51
   1-hexadecanoyl-sn-glycerol 3-phosphate + Palmitoyl-ACP -> ACP + 1,2-dihexadecanoyl-sn-glycerol 3-phosphate  (cytosol)
   Genes: peg_443

221. diacylglycerol kinase (n-C16:0) (rxn08297), EC 2.7.1.107
   1,2-Diacyl-sn-glycerol dihexadecanoyl + ATP <-> ADP + 1,2-dihexadecanoyl-sn-glycerol 3-phosphate  (cytosol)
   Genes: peg_1327

222. CDP-diacylglycerol synthetase (n-C16:0) (rxn08309), EC 2.7.7.41
   CTP + 1,2-dihexadecanoyl-sn-glycerol 3-phosphate <-> PPi + CDP-1,2-dihexadecanoylglycerol  (cytosol)
   Genes: peg_1250

223. palmitoyl-1-acylglycerol-3-phosphate O-acyltransferase (rxn10211), EC 2.3.1.51
   1-hexadecanoyl-sn-glycerol 3-phosphate + Palmitoyl-CoA -> CoA + 1,2-dihexadecanoyl-sn-glycerol 3-phosphate  (cytosol)
   Genes: peg_443

224. palmitoyl-glycerol-3-phosphate O-acyltransferase (rxn10202), EC 2.3.1.15
   Glycerol-3-phosphate + Palmitoyl-CoA -> 1-hexadecanoyl-sn-glycerol 3-phosphate + CoA  (cytosol)
   Genes: peg_1476 and peg_1668

225. Lysophospholipase L2 (2-acylglycerophosphotidate, n-C16:1) (rxn08821), EC 3.1.1.5
   2-hexadec-9-enoyl-sn-glycerol 3-phosphate + H2O <-> Glycerol-3-phosphate + H+ + hexadecenoate  (cytosol)
   Genes: peg_479 or peg_1290

226. Lysophospholipase L2 (2-acylglycerophosphotidate, n-C16:0) (rxn08820), EC 3.1.1.5
   2-hexadecanoyl-sn-glycerol 3-phosphate + H2O <-> Glycerol-3-phosphate + Palmitate + H+  (cytosol)
   Genes: peg_479 or peg_1290

227. Lysophospholipase L2 (2-acylglycerophosphotidate, n-C18:1) (rxn08823), EC 3.1.1.5
   2-octadec-11-enoyl-sn-glycerol 3-phosphate + H2O <-> Glycerol-3-phosphate + H+ + octadecenoate  (cytosol)
   Genes: peg_479 or peg_1290

228. Lysophospholipase L2 (2-acylglycerophosphotidate, n-C18:0) (rxn08822), EC 3.1.1.5
   2-octadecanoyl-sn-glycerol 3-phosphate + H2O <-> Glycerol-3-phosphate + H+ + ocdca  (cytosol)
   Genes: peg_479 or peg_1290

229. Lysophospholipase L2 (2-acylglycerophosphotidate, n-C14:0) (rxn08818), EC 3.1.1.5
   2-tetradecanoyl-sn-glycerol 3-phosphate + H2O <-> Glycerol-3-phosphate + H+ + Myristic acid  (cytosol)
   Genes: peg_479 or peg_1290

230. Lysophospholipase L2 (2-acylglycerophosphotidate, n-C12:0) (rxn08817), EC 3.1.1.5
   2-dodecanoyl-sn-glycerol 3-phosphate + H2O <-> ddca + Glycerol-3-phosphate + H+  (cytosol)
   Genes: peg_479 or peg_1290

231. Lysophospholipase L2 (2-acylglycerophosphotidate, n-C14:1) (rxn08819), EC 3.1.1.5
   2-tetradec-7-enoyl-sn-glycerol 3-phosphate + H2O <-> Glycerol-3-phosphate + tetradecenoate + H+  (cytosol)
   Genes: peg_479 or peg_1290

232. Lysophospholipase L2 (2-acylglycerophosphoethanolamine, n-C14:1) (rxn08840), EC 3.1.1.5
   2-Acyl-sn-glycero-3-phosphoethanolamine tetradec-7-enoyl + H2O <-> Glycerophosphoethanolamine + tetradecenoate + H+  (cytosol)
   Genes: peg_479 or peg_1290

233. Lysophospholipase L2 (2-acylglycerophosphoethanolamine, n-C18:0) (rxn10372)
   H2O + 2-Acyl-sn-glycero-3-phosphoethanolamine (n-C18:0) <-> Glycerophosphoethanolamine + ocdca_C18H35O2 + H+  (cytosol)
   Genes: peg_479 or peg_1290

234. Lysophospholipase L2 (2-acylglycerophosphoethanolamine, n-C12:0) (rxn08838), EC 3.1.1.5
   2-Acyl-sn-glycero-3-phosphoethanolamine dodecanoyl + H2O <-> Glycerophosphoethanolamine + ddca + H+  (cytosol)
   Genes: peg_479 or peg_1290

235. Lysophospholipase L2 (2-acylglycerophosphoethanolamine, n-C14:0) (rxn08839), EC 3.1.1.5
   H2O + 2-Acyl-sn-glycero-3-phosphoethanolamine tetradecanoyl <-> Glycerophosphoethanolamine + H+ + Myristic acid  (cytosol)
   Genes: peg_479 or peg_1290

236. Lysophospholipase L2 (2-acylglycerophosphoethanolamine, n-C16:0) (rxn08841), EC 3.1.1.5
   2-Acyl-sn-glycero-3-phosphoethanolamine (n-C16:0) + H2O <-> Glycerophosphoethanolamine + Palmitate + H+  (cytosol)
   Genes: peg_479 or peg_1290

237. Lysophospholipase L2 (2-acylglycerophosphoglycerol, n-C16:0) (rxn08848), EC 3.1.1.5
   H2O + 2-Acyl-sn-glycero-3-phosphoglycerol hexadecanoyl <-> Palmitate + H+ + Glycerophosphoglycerol  (cytosol)
   Genes: peg_479 or peg_1290

238. Lysophospholipase L1 (2-acylglycerophosphoglycerol, n-C16:0) (periplasm) (rxn08813), EC 3.1.1.5
   1-Acyl-sn-glycero-3-phosphoglycerol hexadecanoyl + H2O <-> Palmitate + H+ + Glycerophosphoglycerol  (cytosol)
   Genes: peg_479 or peg_1290

239. Lysophospholipase L1 (2-acylglycerophosphoethanolamine, n-C16:0) (periplasm) (rxn08806), EC 3.1.1.5
   1-Acyl-sn-glycero-3-phosphoethanolamine hexadecanoyl + H2O <-> Glycerophosphoethanolamine + Palmitate + H+  (cytosol)
   Genes: peg_479 or peg_1290

240. Lysophospholipase L2 (2-acylglycerophosphoethanolamine, n-C18:0) (rxn08843), EC 3.1.1.5
   H2O + 2-Acyl-sn-glycero-3-phosphoethanolamine (n-C18:0) <-> Glycerophosphoethanolamine + H+ + ocdca  (cytosol)
   Genes: peg_479 or peg_1290

241. Lysophospholipase L2 (2-acylglycerophosphoethanolamine, n-C16:1) (rxn08842), EC 3.1.1.5
   2-Acyl-sn-glycero-3-phosphoethanolamine hexadec-9-enoyl + H2O <-> Glycerophosphoethanolamine + H+ + hexadecenoate  (cytosol)
   Genes: peg_479 or peg_1290

242. Lysophospholipase L2 (2-acylglycerophosphoethanolamine, n-C18:1) (rxn08844), EC 3.1.1.5
   2-Acyl-sn-glycero-3-phosphoethanolamine octadec-11-enoyl + H2O <-> Glycerophosphoethanolamine + H+ + octadecenoate  (cytosol)
   Genes: peg_479 or peg_1290

243. Lysophospholipase L1 (2-acylglycerophosphoethanolamine, n-C14:1) (periplasm) (rxn08805), EC 3.1.1.5
   1-Acyl-sn-glycero-3-phosphoethanolamine tetradec-7-enoyl + H2O <-> Glycerophosphoethanolamine + tetradecenoate + H+  (cytosol)
   Genes: peg_479 or peg_1290

244. Lysophospholipase L1 (2-acylglycerophosphoethanolamine, n-C14:0) (periplasm) (rxn08804), EC 3.1.1.5
   1-Acyl-sn-glycero-3-phosphoethanolamine tetradecanoyl + H2O <-> Glycerophosphoethanolamine + H+ + Myristic acid  (cytosol)
   Genes: peg_479 or peg_1290

245. Lysophospholipase L1 (2-acylglycerophosphoethanolamine, n-C16:1) (periplasm) (rxn08807), EC 3.1.1.5
   H2O + 1-Acyl-sn-glycero-3-phosphoethanolamine hexadec-9-enoyl <-> Glycerophosphoethanolamine + H+ + hexadecenoate  (cytosol)
   Genes: peg_479 or peg_1290

246. Lysophospholipase L1 (2-acylglycerophosphoethanolamine, n-C12:0) (periplasm) (rxn08803), EC 3.1.1.5
   1-Acyl-sn-glycero-3-phosphoethanolamine dodecanoyl + H2O <-> Glycerophosphoethanolamine + ddca + H+  (cytosol)
   Genes: peg_479 or peg_1290

247. Lysophospholipase L1 (2-acylglycerophosphoethanolamine, n-C18:1) (periplasm) (rxn08809), EC 3.1.1.5
   L-2-Lysophosphatidylethanolamine + H2O <-> Glycerophosphoethanolamine + H+ + octadecenoate  (cytosol)
   Genes: peg_479 or peg_1290

248. fatty-acid--CoA ligase (octadecenoate) (rxn09448)
   H+ + CoA + octadecenoate + ATP -> PPi + AMP + Octadecenoyl-CoA  (cytosol)
   Genes: peg_680 or peg_114

249. Lysophospholipase L2 (2-acylglycerophosphoglycerol, n-C18:1) (rxn08851), EC 3.1.1.5
   H2O + 2-Acyl-sn-glycero-3-phosphoglycerol octadec-11-enoyl <-> H+ + octadecenoate + Glycerophosphoglycerol  (cytosol)
   Genes: peg_479 or peg_1290

250. Lysophospholipase L2 (2-acylglycerophosphoglycerol, n-C18:0) (rxn10373)
   H2O + 2-Acyl-sn-glycero-3-phosphoglycerol octadecanoyl <-> ocdca_C18H35O2 + H+ + Glycerophosphoglycerol  (cytosol)
   Genes: peg_479 or peg_1290